Pathway: Non-homologous end-joining - Azoarcus sp. KH32C
KEGG pathway aza03450
Organism: Azoarcus sp. KH32C (Prokaryotes > Bacteria > Betaproteobacteria > Azoarcus)
Derived from the reference map by orthology, which does not show that the pathway is active here.
Class: Genetic Information Processing > Replication and repair

Genes
* AZKH_2967: hypothetical protein [K10979]
* ligD (AZKH_2968): ATP-dependent DNA ligase [K01971; EC 6.5.1.1]
